One subsystem of S1SBMLmodel (Benjamin-Reyes-S/MitoCore-curation-workflow), a genome-scale metabolic model of Homo sapiens: 19 reactions and 13 genes.

reaction | equation | compartment | EC | gene rule | PMID
r0899 Beta-alanine | beta-Alanine [cytosol] → beta-Alanine [external] | several | - | - | - Closed in the default model.
FE2t iron (II) transport | Fe2 [external] ⇌ Fe2 [cytosol] | several | - | SLC11A1 or SLC11A2 or SLC40A1 | -
H2Ot H2O transport via diffusion | H2O [external] ⇌ H2O [cytosol] | several | - | AQP6 or SLC5A1 or AQP8 or AQP10 or AQP5 or AQP7 or AQP3 or AQP2 or AQP4 or AQP1 | -
Hct MitoCore Proton escape - cytosolic | H [external] ⇌ H [cytosol] | several | - | - | -
Hmt MitoCore Proton escape - mitochondrial | H [external] ⇌ H [mitochondrion] | several | - | - | -
SO3t MitoCore Sulfite | Sulfite [external] → Sulfite [cytosol] | several | - | - | - Closed in the default model.
TSULt MitoCore Thiosulfate | Thiosulfate [external] ⇌ Thiosulfate [cytosol] | several | - | - | -
r0940 hydrogen sulfide | Hydrogen sulfide [cytosol] ⇌ Hydrogen sulfide [external] | several | - | - | -
CYANt Cyanide transport via diffusion (extracellular to cytosol) | Cyanide ion [external] ⇌ Cyanide ion [cytosol] | several | - | - | -
TCYNTt Thiocyanate | Thiocyanate [cytosol] ⇌ Thiocyanate [external] | several | - | - | -
r1423 Phosphate facilitated diffusion | Orthophosphate [cytosol] ⇌ Orthophosphate [external] | several | - | - | -
FORt MitoCore Formate | Formate [external] → Formate [cytosol] | several | - | - | - Closed in the default model.
FOLt MitoCore Folate | Folate [external] → Folate [cytosol] | several | - | - | - Closed in the default model.
NADHt MitoCore NADH pool | NADH [external] → NADH [cytosol] | several | - | - | - Closed in the default model.
NADt MitoCore NAD+ pool | NAD [external] ⇌ NAD [cytosol] | several | - | - | -
NADHtm MitoCore NADH pool mitochondrial | NADH [external] → NADH [mitochondrion] | several | - | - | - Closed in the default model.
NADtm MitoCore NAD+ pool mitochondrial | NAD [external] → NAD [mitochondrion] | several | - | - | - Closed in the default model.
COt CO transporter via diffusion | CO [cytosol] ⇌ CO [external] | several | - | - | -
NOt NO transport (diffusion) | Nitric oxide [external] ⇌ Nitric oxide [cytosol] | several | - | - | -

Subsystem: Boundary Conditions - Misc